AGORA2 Staphylococcus aureus subsp aureus CIG1114: Pentose and glucuronate interconversions
Organism: Staphylococcus aureus subsp aureus CIG1114
3 reactions and 3 genes.

1. L-arabinitol:NADP oxidoreductase, EC 1.1.1.21
   L-arabinitol + NADP+ <=> L-arabinose + H+ + NADPH  (cytosol)
   Genes: DH34_RS10160 or DH34_RS15950

2. L-ribulose-5-phosphate 3-epimerase, EC 5.1.3.22, 5.-.-.-
   L-Ribulose 5-phosphate <=> L-Xylulose 5-phosphate  (cytosol)
   Genes: 931433.3.1708_38.peg

3. UDPglucoseNAD+ oxidoreductase, EC 1.1.1.22
   H2O + 2 NAD+ + UDPglucose <=> 3 H+ + 2 NADH + UDP-D-glucuronate  (cytosol)

Genes: DH34_RS10160, DH34_RS15950, 931433.3.1708_38.peg